# Bacterial secretion system - Listeria monocytogenes 07PF0776 (serotype 4b)
KEGG pathway lmp03070
Organism: Listeria monocytogenes 07PF0776 (serotype 4b) (Prokaryotes > Bacteria > Bacilli > Listeria)
The steps and any description are KEGG's general ones. This genome's genes are matched to them by orthology.
Class: Environmental Information Processing > Membrane transport

Genes:
  MUO_07865: bifunctional preprotein translocase subunit SecD/SecF [K12257]
  secE (MUO_01375): preprotein translocase subunit SecE [K03073]
  secG (MUO_12235): preprotein translocase subunit SecG [K03075]
  secY (MUO_13045): preprotein translocase subunit SecY [K03076]
  MUO_07875: preprotein translocase, YajC subunit [K03210]
  MUO_07120: OxaA-like protein precursor [K03217]
  MUO_14335: hypothetical protein [K03217]
  MUO_03165: preprotein translocase subunit SecA [K03070; EC 7.4.2.8]
  MUO_12535: preprotein translocase subunit SecA [K03070; EC 7.4.2.8]
  MUO_09260: signal recognition particle-docking protein FtsY [K03110]
  MUO_09250: signal recognition particle protein [K03106; EC 3.6.5.4]
